Fatty acid activation in an organism or community that the file does not name
Subsystem of model (cdalldorf/coralme), a genome-scale metabolic model of an organism or community that the file does not name. It holds 3 reactions and 6 genes.
The model file names no subsystems; reactions are grouped by the subsystem or pathway that their identifiers have in BiGG, VMH, KEGG or MetaCyc, so a group may be only a fragment of its pathway.

1. Fatty acid  CoA ligase  hexadecanoate (FACOAL160), EC 6.2.1.3, 6.2.1.-
   ATP + CoA + Hexadecanoate (n-C16:0) -> AMP + Palmitoyl-CoA (n-C16:0CoA) + Diphosphate  (cytosol)
   Genes: G_PA14_21370 [I9X29_08770] or G_PA14_21340 [I9X29_08765] or G_PA14_31470 [I9X29_12920] or G_PA14_13110 [I9X29_05230] or G_PA14_48600 [I9X29_20150] or G_PA14_43610 [I9X29_18060]

2. Fatty acid  CoA ligase  hexadecenoate (FACOAL161), EC 6.2.1.-, 6.2.1.3
   ATP + CoA + Hexadecenoate (n-C16:1) -> AMP + Hexadecenoyl-CoA (n-C16:1CoA) + Diphosphate  (cytosol)
   Genes: G_PA14_21370 [I9X29_08770] or G_PA14_21340 [I9X29_08765] or G_PA14_31470 [I9X29_12920] or G_PA14_13110 [I9X29_05230] or G_PA14_48600 [I9X29_20150] or G_PA14_43610 [I9X29_18060]

3. Fatty acid  CoA ligase  octadecenoate (FACOAL181), EC 6.2.1.-, 6.2.1.3
   ATP + CoA + Octadecenoate (n-C18:1) -> AMP + Octadecenoyl-CoA (n-C18:1CoA) + Diphosphate  (cytosol)
   Genes: G_PA14_21370 [I9X29_08770] or G_PA14_21340 [I9X29_08765] or G_PA14_31470 [I9X29_12920] or G_PA14_13110 [I9X29_05230] or G_PA14_48600 [I9X29_20150] or G_PA14_43610 [I9X29_18060]

Genes: G_PA14_21370, G_PA14_21340, G_PA14_31470, G_PA14_13110, G_PA14_48600, G_PA14_43610